Pathway: Microbial metabolism in diverse environments - Lactiplantibacillus plantarum ZJ316
KEGG pathway lpt01120
Organism: Lactiplantibacillus plantarum ZJ316 (Prokaryotes > Bacteria > Bacilli > Lactiplantibacillus)
Derived from the reference map by orthology, which does not show that the pathway is active here.
Class: Pathway map

[Pentose phosphate pathway (Pentose phosphate cycle) (module M00004, complete in this genome)]
Step 1: beta-D-Glucose 6-phosphate <=> D-Glucono-1,5-lactone 6-phosphate. beta-D-Glucose 6-phosphate + NADP+ <=> D-Glucono-1,5-lactone 6-phosphate + NADPH + H+ (R02736, EC 1.1.1.363, 1.1.1.49). Catalysed by glucose-6-phosphate 1-dehydrogenase: gpd (zj316_2579). Alternatively: beta-D-Glucose 6-phosphate + NAD+ <=> D-Glucono-1,5-lactone 6-phosphate + NADH + H+ (R10907, EC 1.1.1.363). Catalysed by glucose-6-phosphate 1-dehydrogenase: gpd.
Step 2: D-Glucono-1,5-lactone 6-phosphate <=> 6-Phospho-D-gluconate. D-Glucono-1,5-lactone 6-phosphate + H2O <=> 6-Phospho-D-gluconate (R02035, EC 3.1.1.31). Catalysed by 6-phosphogluconolactonase: zj316_1020, zj316_2205.
Step 3: 6-Phospho-D-gluconate <=> D-Ribulose 5-phosphate. 6-Phospho-D-gluconate + NADP+ <=> D-Ribulose 5-phosphate + CO2 + NADPH + H+ (R01528, EC 1.1.1.44). Catalysed by 6-phosphogluconate dehydrogenase: zj316_1278, gnd2 (zj316_1545). Alternatively: 6-Phospho-D-gluconate + NAD+ <=> D-Ribulose 5-phosphate + CO2 + NADH + H+ (R10221, EC 1.1.1.343). Catalysed by 6-phosphogluconate dehydrogenase: zj316_1278, gnd2.
Step 4: D-Ribulose 5-phosphate <=> D-Xylulose 5-phosphate (R01529, EC 5.1.3.1). Catalysed by ribulose-phosphate 3-epimerase: rpe (zj316_1615).
Step 5: From the product of step 3: D-Ribulose 5-phosphate <=> D-Ribose 5-phosphate. D-Ribose 5-phosphate <=> D-Ribulose 5-phosphate (R01056, EC 5.3.1.6). Catalysed by ribose 5-phosphate isomerase A: rpiA2 (zj316_0544), rpiA (zj316_0737).
Step 6: D-Ribose 5-phosphate + D-Xylulose 5-phosphate <=> Sedoheptulose 7-phosphate + D-Glyceraldehyde 3-phosphate. Sedoheptulose 7-phosphate + D-Glyceraldehyde 3-phosphate <=> D-Ribose 5-phosphate + D-Xylulose 5-phosphate (R01641, EC 2.2.1.1). Catalysed by transketolase: tkt4 (zj316_0152), tkt2 (zj316_1118).
Step 7: Sedoheptulose 7-phosphate + D-Glyceraldehyde 3-phosphate <=> D-Erythrose 4-phosphate + D-Fructose 6-phosphate (R08575, EC 2.2.1.2). Catalysed by transaldolase: tal (zj316_0153).
Step 8: D-Erythrose 4-phosphate + D-Xylulose 5-phosphate <=> D-Fructose 6-phosphate + D-Glyceraldehyde 3-phosphate. D-Fructose 6-phosphate + D-Glyceraldehyde 3-phosphate <=> D-Erythrose 4-phosphate + D-Xylulose 5-phosphate (R01067, EC 2.2.1.1). Catalysed by transketolase: tkt4, tkt2.
Step 9: D-Fructose 6-phosphate <=> alpha-D-Glucose 6-phosphate. alpha-D-Glucose 6-phosphate <=> D-Fructose 6-phosphate (R13199, EC 5.3.1.9). Catalysed by glucose-6-phosphate isomerase: pgi (zj316_2433).
Step 10: alpha-D-Glucose 6-phosphate <=> beta-D-Glucose 6-phosphate (R02739, EC 5.3.1.9). Catalysed by glucose-6-phosphate isomerase: pgi.

[Phosphate acetyltransferase-acetate kinase pathway, acetyl-CoA => acetate (module M00579, complete in this genome)]
Step 1: Acetyl-CoA <=> Acetyl phosphate. Acetyl-CoA + Orthophosphate <=> CoA + Acetyl phosphate (R00230, EC 2.3.1.8). Catalysed by phosphate acetyltransferase: pta (zj316_0862).
Step 2: Acetyl phosphate <=> Acetate. ATP + Acetate <=> ADP + Acetyl phosphate (R00315, EC 2.7.2.1). Catalysed by acetate kinase: ack1 (zj316_0415), ack2 (zj316_0505), ackA (zj316_2227).

[Reductive pentose phosphate cycle (Calvin cycle) (module M00165, partly present)]
Step 1: CO2 + D-Ribulose 1,5-bisphosphate <=> 3-Phospho-D-glycerate. Reaction R00024. No gene is listed for this step.
Step 2: 3-Phospho-D-glycerate <=> 3-Phospho-D-glyceroyl phosphate. ATP + 3-Phospho-D-glycerate <=> ADP + 3-Phospho-D-glyceroyl phosphate (R01512, EC 2.7.2.3). Catalysed by phosphoglycerate kinase: pgk (zj316_0847).
Step 3: 3-Phospho-D-glyceroyl phosphate <=> D-Glyceraldehyde 3-phosphate. D-Glyceraldehyde 3-phosphate + Orthophosphate + NAD+ <=> 3-Phospho-D-glyceroyl phosphate + NADH + H+ (R01061, EC 1.2.1.12). Catalysed by glyceraldehyde 3-phosphate dehydrogenase (phosphorylating): gapB (zj316_0846).
Step 4: D-Glyceraldehyde 3-phosphate <=> Glycerone phosphate (R01015, EC 5.3.1.1). Catalysed by triosephosphate isomerase (TIM): tpiA (zj316_0848).
Step 5: D-Glyceraldehyde 3-phosphate + Glycerone phosphate <=> D-Fructose 1,6-bisphosphate. D-Fructose 1,6-bisphosphate <=> Glycerone phosphate + D-Glyceraldehyde 3-phosphate (R01068, EC 4.1.2.13). Catalysed by fructose-bisphosphate aldolase, class II: fba (zj316_0523).
Step 6: D-Fructose 1,6-bisphosphate <=> D-Fructose 6-phosphate. Reaction R00762. No gene is listed for this step.
Step 7: D-Fructose 6-phosphate + D-Glyceraldehyde 3-phosphate <=> D-Erythrose 4-phosphate + D-Xylulose 5-phosphate. Reaction R01067 (tkt4, tkt2), as in step 8 of module M00004.
Step 8: D-Erythrose 4-phosphate + Glycerone phosphate <=> Sedoheptulose 1,7-bisphosphate. Sedoheptulose 1,7-bisphosphate <=> Glycerone phosphate + D-Erythrose 4-phosphate (R01829, EC 4.1.2.13). Catalysed by fructose-bisphosphate aldolase, class II: fba.
Step 9: From the product of step 7: D-Erythrose 4-phosphate + D-Fructose 6-phosphate <=> Sedoheptulose 7-phosphate + D-Glyceraldehyde 3-phosphate. Reaction R08575 (tal), as in step 7 of module M00004.
Step 10: From the product of step 8: Sedoheptulose 1,7-bisphosphate <=> Sedoheptulose 7-phosphate. Reaction R01845. No gene is listed for this step.
Step 11: Sedoheptulose 7-phosphate + D-Glyceraldehyde 3-phosphate <=> D-Ribose 5-phosphate + D-Xylulose 5-phosphate. Reaction R01641 (tkt4, tkt2), as in step 6 of module M00004.
Step 12: D-Ribose 5-phosphate <=> D-Ribulose 5-phosphate. Reaction R01056 (rpiA2, rpiA), as in step 5 of module M00004.
Step 13: From the product of step 11: D-Xylulose 5-phosphate <=> D-Ribulose 5-phosphate. Reaction R01529 (rpe), as in step 4 of module M00004.
Step 14: D-Ribulose 5-phosphate <=> D-Ribulose 1,5-bisphosphate. Reaction R01523. No gene is listed for this step.

[Further reactions]
- Acetyl-CoA <=> Malonyl-CoA. ATP + Acetyl-CoA + HCO3- <=> ADP + Orthophosphate + Malonyl-CoA (R00742, EC 6.4.1.2). Catalysed by acetyl-CoA carboxylase, biotin carboxylase subunit: accC1 (zj316_0728), accC2 (zj316_1676); acetyl-CoA carboxylase carboxyl transferase subunit alpha: accA1 (zj316_0730), accA2 (zj316_1678); acetyl-CoA carboxylase carboxyl transferase subunit beta: accD1 (zj316_0729), accD2 (zj316_1677); acetyl-CoA carboxylase biotin carboxyl carrier protein: accB3 (zj316_0551), accB1 (zj316_0727), accB2 (zj316_1674).
- Fumarate <=> (S)-Malate. (S)-Malate <=> Fumarate + H2O (R01082, EC 4.2.1.2). Catalysed by fumarate hydratase, class II: fum (zj316_1148).
- 2-Hydroxymuconate <=> gamma-Oxalocrotonate (R03966, EC 5.3.2.6). Catalysed by 4-oxalocrotonate tautomerase: zj316_1709.
- Acetaldehyde <=> Acetyl-CoA. Acetaldehyde + CoA + NAD+ <=> Acetyl-CoA + NADH + H+ (R00228, EC 1.2.1.10). Catalysed by acetaldehyde dehydrogenase / alcohol dehydrogenase: adhE (zj316_0201), acdH (zj316_0522).
- 2-Hydroxy-5-methyl-cis,cis-muconate <=> 2-Oxo-5-methyl-cis-muconate (R05389, EC 5.3.2.6). Catalysed by 4-oxalocrotonate tautomerase: zj316_1709.
- Pyruvate <=> Phosphoenolpyruvate. ATP + Pyruvate + H2O <=> AMP + Phosphoenolpyruvate + Orthophosphate (R00199, EC 2.7.9.2). Catalysed by pyruvate, water dikinase: pps (zj316_1885).
- Pyruvate <=> Oxaloacetate. ATP + Pyruvate + HCO3- <=> ADP + Orthophosphate + Oxaloacetate (R00344, EC 6.4.1.1). Catalysed by pyruvate carboxylase: pycA (zj316_2137).
- 2-Oxoglutarate <=> L-Glutamate. L-Glutamate + NADP+ + H2O <=> 2-Oxoglutarate + Ammonia + NADPH + H+ (R00248, EC 1.4.1.4). Catalysed by glutamate dehydrogenase (NADP+): gdh2 (zj316_1198).
- 5-Oxopentanoate <=> Glutarate. 5-Oxopentanoate + NAD+ + H2O <=> Glutarate + NADH + H+ (R02401, EC 1.2.1.20). Catalysed by succinate-semialdehyde dehydrogenase / glutarate-semialdehyde dehydrogenase: gabD (zj316_2947).
- Glycine <=> L-Serine. 5,10-Methylenetetrahydrofolate + Glycine + H2O <=> Tetrahydrofolate + L-Serine (R00945, EC 2.1.2.1). Catalysed by glycine hydroxymethyltransferase: glyA (zj316_2344).
- D-Glycerate <=> 2-Phospho-D-glycerate. D-Glycerate + ATP <=> 2-Phospho-D-glycerate + ADP (R08572, EC 2.7.1.165). Catalysed by glycerate 2-kinase: glyK (zj316_3094).
- 2-Phospho-D-glycerate <=> Phosphoenolpyruvate. 2-Phospho-D-glycerate <=> Phosphoenolpyruvate + H2O (R00658, EC 4.2.1.11). Catalysed by enolase 1/2/3: eno1 (zj316_0849), eno2 (zj316_1893).
- 4-Methylbenzyl alcohol <=> p-Tolualdehyde. 4-Methylbenzyl alcohol + NAD+ <=> p-Tolualdehyde + NADH + H+ (R05282, EC 1.1.1.90). Catalysed by aryl-alcohol dehydrogenase: zj316_2913.
- 2-Methylbenzyl alcohol <=> 2-Methylbenzaldehyde. 2-Methylbenzyl alcohol + NAD+ <=> 2-Methylbenzaldehyde + NADH + H+ (R05348, EC 1.1.1.90). Catalysed by aryl-alcohol dehydrogenase: zj316_2913.
- 3-Methylbenzyl alcohol <=> 3-Methylbenzaldehyde. 3-Methylbenzyl alcohol + NAD+ <=> 3-Methylbenzaldehyde + NADH + H+ (R05347, EC 1.1.1.90). Catalysed by aryl-alcohol dehydrogenase: zj316_2913.
- Formate + Tetrahydrofolate <=> 10-Formyltetrahydrofolate. Tetrahydrofolate + Formate + ATP <=> ADP + Orthophosphate + 10-Formyltetrahydrofolate (R00943, EC 6.3.4.3). Catalysed by formate--tetrahydrofolate ligase: fhs (zj316_1767).
- 10-Formyltetrahydrofolate <=> 5,10-Methenyltetrahydrofolate. 5,10-Methenyltetrahydrofolate + H2O <=> 10-Formyltetrahydrofolate + H+ (R01655, EC 3.5.4.9). Catalysed by methylenetetrahydrofolate dehydrogenase (NADP+) / methenyltetrahydrofolate cyclohydrolase: folD (zj316_1594).
- 5,10-Methenyltetrahydrofolate <=> 5,10-Methylenetetrahydrofolate. 5,10-Methylenetetrahydrofolate + NADP+ <=> 5,10-Methenyltetrahydrofolate + NADPH (R01220, EC 1.5.1.5). Catalysed by methylenetetrahydrofolate dehydrogenase (NADP+) / methenyltetrahydrofolate cyclohydrolase: folD.
- 5,10-Methylenetetrahydrofolate <=> 5-Methyltetrahydrofolate. 5-Methyltetrahydrofolate + NAD+ <=> 5,10-Methylenetetrahydrofolate + NADH + H+ (R07168, EC 1.5.1.54). Catalysed by methionine synthase / methylenetetrahydrofolate reductase (NADH): zj316_1425.
- D-Galactonate <=> 2-Dehydro-3-deoxy-D-galactonate. D-Galactonate <=> 2-Dehydro-3-deoxy-D-galactonate + H2O (R03033, EC 4.2.1.6). Catalysed by galactonate dehydratase: zj316_1021.
- L-Aspartate <=> 4-Phospho-L-aspartate. ATP + L-Aspartate <=> ADP + 4-Phospho-L-aspartate (R00480, EC 2.7.2.4). Catalysed by aspartate kinase: thrA1 (zj316_1033), thrA2 (zj316_2287).
- 4-Phospho-L-aspartate <=> L-Aspartate 4-semialdehyde. L-Aspartate 4-semialdehyde + Orthophosphate + NADP+ <=> 4-Phospho-L-aspartate + NADPH + H+ (R02291, EC 1.2.1.11). Catalysed by aspartate-semialdehyde dehydrogenase: asd2 (zj316_2492).
- Ascorbate <=> L-Ascorbate 6-phosphate. Protein N(pi)-phospho-L-histidine + Ascorbate <=> Protein histidine + L-Ascorbate 6-phosphate (R07671, EC 2.7.1.194). Catalysed by ascorbate PTS system EIIA or EIIAB component: pts34A (zj316_0156); ascorbate PTS system EIIB component: pts34B (zj316_0155); ascorbate PTS system EIIC component: zj316_0154.
- 2-Dehydro-3-deoxy-D-gluconate <=> 2-Dehydro-3-deoxy-6-phospho-D-gluconate. ATP + 2-Dehydro-3-deoxy-D-gluconate <=> ADP + 2-Dehydro-3-deoxy-6-phospho-D-gluconate (R01541, EC 2.7.1.45). Catalysed by 2-dehydro-3-deoxygluconokinase: kdgK (zj316_0453).
- Glycerone <=> Glycerone phosphate. ATP + Glycerone <=> ADP + Glycerone phosphate (R01011, EC 2.7.1.29). Catalysed by triose/dihydroxyacetone kinase / FAD-AMP lyase (cyclizing): dak1A (zj316_0370).
- D-Fructose 6-phosphate <=> D-Fructose 1,6-bisphosphate. ATP + D-Fructose 6-phosphate <=> ADP + D-Fructose 1,6-bisphosphate (R00756, EC 2.7.1.11). Catalysed by 6-phosphofructokinase 1: pfkA (zj316_1873).
- Oxaloacetate <=> Phosphoenolpyruvate. ATP + Oxaloacetate <=> ADP + Phosphoenolpyruvate + CO2 (R00341, EC 4.1.1.49). Catalysed by phosphoenolpyruvate carboxykinase (ATP): pck (zj316_0056).
- Sulfate <=> Adenylyl sulfate. ATP + Sulfate <=> Diphosphate + Adenylyl sulfate (R00529, EC 2.7.7.4). Catalysed by sulfate adenylyltransferase: sat (zj316_1429).
- Adenylyl sulfate <=> 3'-Phosphoadenylyl sulfate. ATP + Adenylyl sulfate <=> ADP + 3'-Phosphoadenylyl sulfate (R00509, EC 2.7.1.25). Catalysed by adenylylsulfate kinase: cysC (zj316_1430).
- Benzyl alcohol <=> Benzaldehyde. Benzyl alcohol + NAD+ <=> Benzaldehyde + NADH + H+ (R01763, EC 1.1.1.90). Catalysed by aryl-alcohol dehydrogenase: zj316_2913.
- Glycolate <=> Glyoxylate. Glycolate + Oxygen <=> Glyoxylate + Hydrogen peroxide (R00475, EC 1.1.3.15). Catalysed by glycolate dehydrogenase FAD-linked subunit: glcD (zj316_0487).
- Glycolate <=> Glyoxylate. Glycolate + Acceptor <=> Glyoxylate + Reduced acceptor (R00476, EC 1.1.99.14). Catalysed by glycolate dehydrogenase FAD-linked subunit: glcD.
- Pyruvate <=> Phosphoenolpyruvate. ATP + Pyruvate <=> ADP + Phosphoenolpyruvate (R00200, EC 2.7.1.40). Catalysed by pyruvate kinase: pyk (zj316_1872).
- Phosphonoacetaldehyde <=> Acetaldehyde. Phosphonoacetaldehyde + H2O <=> Acetaldehyde + Orthophosphate (R00747, EC 3.11.1.1). Catalysed by phosphonoacetaldehyde hydrolase: phnX (zj316_0779).
- Pyruvate <=> Acetyl-CoA. Pyruvate + CoA + NAD+ <=> Acetyl-CoA + CO2 + NADH + H+ (R00209, EC 1.2.1.104). Catalysed by pyruvate dehydrogenase E1 component subunit alpha: pdhA (zj316_2152); pyruvate dehydrogenase E1 component subunit beta: pdhB (zj316_2151); dihydrolipoyl dehydrogenase: pdhD (zj316_2149); pyruvate dehydrogenase E2 component (dihydrolipoyllysine-residue acetyltransferase): pdhC (zj316_2150).
- Pyruvate <=> Acetyl-CoA. Acetyl-CoA + Formate <=> CoA + Pyruvate (R00212, EC 2.3.1.54). Catalysed by formate C-acetyltransferase: pflB (zj316_3144).
- Succinate semialdehyde <=> Succinate. Succinate semialdehyde + NAD+ + H2O <=> Succinate + NADH + H+ (R00713, EC 1.2.1.16). Catalysed by succinate-semialdehyde dehydrogenase / glutarate-semialdehyde dehydrogenase: gabD.
- Succinate semialdehyde <=> Succinate. Succinate semialdehyde + NADP+ + H2O <=> Succinate + NADPH + H+ (R00714, EC 1.2.1.16, 1.2.1.79). Catalysed by succinate-semialdehyde dehydrogenase / glutarate-semialdehyde dehydrogenase: gabD.
- 2-Oxoglutarate <=> Succinyl-CoA. 2-Oxoglutarate + CoA + NAD+ <=> Succinyl-CoA + CO2 + NADH + H+ (R08549, EC 1.2.1.105). Catalysed by dihydrolipoyl dehydrogenase: pdhD.
- L-Glutamate <=> 4-Aminobutanoate. L-Glutamate <=> 4-Aminobutanoate + CO2 (R00261, EC 4.1.1.15). Catalysed by glutamate decarboxylase: gadB (zj316_0058).
- 3-Phospho-D-glycerate <=> 3-Phosphonooxypyruvate. 3-Phospho-D-glycerate + NAD+ <=> 3-Phosphonooxypyruvate + NADH + H+ (R01513, EC 1.1.1.95). Catalysed by D-3-phosphoglycerate dehydrogenase / 2-oxoglutarate reductase: serA (zj316_0407), zj316_1026.
- D-Fructose 6-phosphate <=> D-Erythrose 4-phosphate. D-Fructose 6-phosphate + Orthophosphate <=> Acetyl phosphate + D-Erythrose 4-phosphate + H2O (R00761, EC 4.1.2.22). Catalysed by xylulose-5-phosphate/fructose-6-phosphate phosphoketolase: zj316_0164, xpkA (zj316_2559).
- D-Ribose 5-phosphate <=> 5-Phospho-alpha-D-ribose 1-diphosphate. ATP + D-Ribose 5-phosphate <=> AMP + 5-Phospho-alpha-D-ribose 1-diphosphate (R01049, EC 2.7.6.1). Catalysed by ribose-phosphate pyrophosphokinase: prs1 (zj316_0636), prs2 (zj316_2160).
- L-Serine <=> O-Acetyl-L-serine. L-Serine + Acetyl-CoA <=> O-Acetyl-L-serine + CoA (R00586, EC 2.3.1.30). Catalysed by serine O-acetyltransferase: cysE (zj316_0454).
- Hydrogen sulfide + O-Acetyl-L-serine <=> Acetate + L-Cysteine. O-Acetyl-L-serine + Hydrogen sulfide <=> L-Cysteine + Acetate (R00897, EC 2.5.1.47). Catalysed by cysteine synthase: cbs (zj316_0456).
- L-Serine <=> 5,10-Methylenetetrahydromethanopterin. L-Serine + 5,6,7,8-Tetrahydromethanopterin <=> 5,10-Methylenetetrahydromethanopterin + Glycine + H2O (R09099, EC 2.1.2.1). Catalysed by glycine hydroxymethyltransferase: glyA.
- 2-Phospho-D-glycerate <=> 3-Phospho-D-glycerate (R01518, EC 5.4.2.11). Catalysed by 2,3-bisphosphoglycerate-dependent phosphoglycerate mutase: gpmA1 (zj316_0734), gpmA2 (zj316_3007).
- alpha-D-Glucose 6-phosphate <=> beta-D-Fructose 6-phosphate (R02740, EC 5.3.1.9). Catalysed by glucose-6-phosphate isomerase: pgi.
- D-Gluconic acid <=> 6-Phospho-D-gluconate. ATP + D-Gluconic acid <=> ADP + 6-Phospho-D-gluconate (R01737, EC 2.7.1.12). Catalysed by gluconokinase: gntK (zj316_1277).
- L-Aspartate 4-semialdehyde <=> (2S,4S)-4-Hydroxy-2,3,4,5-tetrahydrodipicolinate. L-Aspartate 4-semialdehyde + Pyruvate <=> (2S,4S)-4-Hydroxy-2,3,4,5-tetrahydrodipicolinate + H2O (R10147, EC 4.3.3.7). Catalysed by 4-hydroxy-tetrahydrodipicolinate synthase: dapA1 (zj316_2124), dapA2 (zj316_2583).
- 2-Oxohept-3-enedioate <=> 2,4-Dihydroxyhept-2-enedioate. 2-Oxohept-3-enedioate + H2O <=> 2,4-Dihydroxyhept-2-enedioate (R04132, EC 4.2.1.-). Catalysed by 2-oxo-hept-3-ene-1,7-dioate hydratase: zj316_0205.
- Ammonia <=> L-Glutamine. ATP + L-Glutamate + Ammonia <=> ADP + Orthophosphate + L-Glutamine (R00253, EC 6.3.1.2). Catalysed by glutamine synthetase: glnA (zj316_1578).
- 3'-Phosphoadenylyl sulfate <=> Adenylyl sulfate. 3'-Phosphoadenylyl sulfate + H2O <=> Adenylyl sulfate + Orthophosphate (R00508, EC 3.1.3.7). Catalysed by bifunctional oligoribonuclease and PAP phosphatase NrnA: zj316_1432, zj316_2262.
- O-Succinyl-L-homoserine + Hydrogen sulfide <=> L-Homocysteine + Succinate (R01288, EC 2.5.1.48). Catalysed by cystathionine gamma-synthase: cgs (zj316_2536).
- D-Glucose 1-phosphate <=> UDP-glucose. UTP + D-Glucose 1-phosphate <=> Diphosphate + UDP-glucose (R00289, EC 2.7.7.9). Catalysed by UTP--glucose-1-phosphate uridylyltransferase: galU (zj316_0818).
- (R)-Lactate <=> Pyruvate. (R)-Lactate + NAD+ <=> Pyruvate + NADH + H+ (R00704, EC 1.1.1.28). Catalysed by D-lactate dehydrogenase: zj316_0919, ldhD (zj316_2016).
- Ethanol <=> Acetaldehyde. Ethanol + NAD+ <=> Acetaldehyde + NADH + H+ (R00754, EC 1.1.1.1). Catalysed by alcohol dehydrogenase: zj316_0295; acetaldehyde dehydrogenase / alcohol dehydrogenase: adhE, acdH.
- D-Fructose 1-phosphate <=> Glycerone phosphate. D-Fructose 1-phosphate <=> Glycerone phosphate + D-Glyceraldehyde (R02568, EC 4.1.2.13). Catalysed by fructose-bisphosphate aldolase, class II: fba.
- alpha-D-Glucose <=> beta-D-Glucose (R01602, EC 5.1.3.3). Catalysed by aldose 1-epimerase: galM3 (zj316_0116), galM1 (zj316_0880), galM2 (zj316_1723).
- beta-D-Glucose <=> beta-D-Glucose 6-phosphate. ATP + beta-D-Glucose <=> ADP + beta-D-Glucose 6-phosphate (R01600, EC 2.7.1.2). Catalysed by glucokinase: zj316_1571.
- alpha-D-Glucose <=> alpha-D-Glucose 6-phosphate. ATP + alpha-D-Glucose <=> ADP + alpha-D-Glucose 6-phosphate (R01786, EC 2.7.1.2). Catalysed by glucokinase: zj316_1571.
- D-Glucose 1-phosphate <=> alpha-D-Glucose 6-phosphate (R00959, EC 5.4.2.2). Catalysed by phosphoglucomutase: pgm3 (zj316_0825).
- Butanal <=> Butanoyl-CoA. Butanal + CoA + NAD+ <=> Butanoyl-CoA + NADH + H+ (R01172, EC 1.2.1.10). Catalysed by acetaldehyde dehydrogenase / alcohol dehydrogenase: adhE, acdH.
- Benzoyl phosphate <=> Benzoate. Benzoyl phosphate + H2O <=> Benzoate + Orthophosphate (R01421, EC 3.6.1.7). Catalysed by acylphosphatase: acyP (zj316_1554).
- Pyridoxine <=> Pyridoxal. Pyridoxine + NADP+ <=> Pyridoxal + NADPH + H+ (R01708, EC 1.1.1.65). Catalysed by pyridoxine 4-dehydrogenase: zj316_0348.
- L-Homoserine <=> O-Phospho-L-homoserine. ATP + L-Homoserine <=> ADP + O-Phospho-L-homoserine (R01771, EC 2.7.1.39). Catalysed by homoserine kinase: thrB (zj316_0717).
- O-Phospho-L-homoserine <=> L-Threonine. O-Phospho-L-homoserine + H2O <=> L-Threonine + Orthophosphate (R01466, EC 4.2.3.1). Catalysed by threonine synthase: thrC (zj316_2644).
- L-Homoserine <=> L-Aspartate 4-semialdehyde. L-Homoserine + NAD+ <=> L-Aspartate 4-semialdehyde + NADH + H+ (R01773, EC 1.1.1.3). Catalysed by homoserine dehydrogenase: hom2 (zj316_0716), hom1 (zj316_2463).
- L-Homoserine <=> L-Aspartate 4-semialdehyde. L-Homoserine + NADP+ <=> L-Aspartate 4-semialdehyde + NADPH + H+ (R01775, EC 1.1.1.3). Catalysed by homoserine dehydrogenase: hom2, hom1.
- L-Homoserine <=> O-Succinyl-L-homoserine. Succinyl-CoA + L-Homoserine <=> CoA + O-Succinyl-L-homoserine (R01777, EC 2.3.1.46). Catalysed by homoserine O-succinyltransferase/O-acetyltransferase: metA (zj316_2465).
- (S)-Lactate <=> Pyruvate. (S)-Lactate + NAD+ <=> Pyruvate + NADH + H+ (R00703, EC 1.1.1.27). Catalysed by L-lactate dehydrogenase: hicD1 (zj316_0541), ldh1 (zj316_0683), ldh2 (zj316_1133), hicD2 (zj316_1273), hicD3 (zj316_2322).
- (S)-Lactate <=> (S)-Malate. (S)-Malate <=> (S)-Lactate + CO2 (R11074, EC 4.1.1.101). Catalysed by malolactic enzyme: mleS (zj316_1153).
- N-Succinyl-LL-2,6-diaminoheptanedioate <=> LL-2,6-Diaminoheptanedioate. N-Succinyl-LL-2,6-diaminoheptanedioate + H2O <=> Succinate + LL-2,6-Diaminoheptanedioate (R02734, EC 3.5.1.18). Catalysed by succinyl-diaminopimelate desuccinylase: dapE1 (zj316_1897), dapE2 (zj316_2726).
- LL-2,6-Diaminoheptanedioate <=> meso-2,6-Diaminoheptanedioate (R02735, EC 5.1.1.7). Catalysed by diaminopimelate epimerase: dapF (zj316_2176).
- meso-2,6-Diaminoheptanedioate <=> L-Lysine. meso-2,6-Diaminoheptanedioate <=> L-Lysine + CO2 (R00451, EC 4.1.1.20). Catalysed by diaminopimelate decarboxylase: lysA (zj316_1710).
- D-Fructose <=> D-Fructose 1-phosphate. Protein N(pi)-phospho-L-histidine + D-Fructose <=> Protein histidine + D-Fructose 1-phosphate (R03232, EC 2.7.1.202). Catalysed by fructose PTS system EIIA component: zj316_3067; fructose PTS system EIIB component: pts10B (zj316_0725), zj316_3066; fructose PTS system EIIBC or EIIC component: fruA (zj316_2100), zj316_3065.
- 2-Carboxy-2,5-dihydro-5-oxofuran-2-acetate <=> 2-Oxo-2,3-dihydrofuran-5-acetate. 2-Carboxy-2,5-dihydro-5-oxofuran-2-acetate <=> 2-Oxo-2,3-dihydrofuran-5-acetate + CO2 (R03470, EC 4.1.1.44). Catalysed by 4-carboxymuconolactone decarboxylase: cmd (zj316_2723), zj316_2989.
- 2-Aminoethylphosphonate <=> Phosphonoacetaldehyde. 2-Aminoethylphosphonate + Pyruvate <=> Phosphonoacetaldehyde + L-Alanine (R04152, EC 2.6.1.37). Catalysed by 2-aminoethylphosphonate-pyruvate transaminase: phnW (zj316_0778).
- O-Phospho-L-serine <=> 3-Phosphonooxypyruvate. O-Phospho-L-serine + 2-Oxoglutarate <=> 3-Phosphonooxypyruvate + L-Glutamate (R04173, EC 2.6.1.52). Catalysed by phosphoserine aminotransferase: serC (zj316_0408).
- 2,3,4,5-Tetrahydrodipicolinate <=> (2S,4S)-4-Hydroxy-2,3,4,5-tetrahydrodipicolinate. 2,3,4,5-Tetrahydrodipicolinate + NAD+ + H2O <=> (2S,4S)-4-Hydroxy-2,3,4,5-tetrahydrodipicolinate + NADH + H+ (R04198, EC 1.17.1.8). Catalysed by 4-hydroxy-tetrahydrodipicolinate reductase: dapB (zj316_1853).
- 2,3,4,5-Tetrahydrodipicolinate <=> (2S,4S)-4-Hydroxy-2,3,4,5-tetrahydrodipicolinate. 2,3,4,5-Tetrahydrodipicolinate + NADP+ + H2O <=> (2S,4S)-4-Hydroxy-2,3,4,5-tetrahydrodipicolinate + NADPH + H+ (R04199, EC 1.17.1.8). Catalysed by 4-hydroxy-tetrahydrodipicolinate reductase: dapB.
- N-Succinyl-LL-2,6-diaminoheptanedioate <=> N-Succinyl-2-L-amino-6-oxoheptanedioate. N-Succinyl-LL-2,6-diaminoheptanedioate + 2-Oxoglutarate <=> N-Succinyl-2-L-amino-6-oxoheptanedioate + L-Glutamate (R04475, EC 2.6.1.17). Catalysed by acetylornithine/N-succinyldiaminopimelate aminotransferase: argD (zj316_0678).
- Chloroacetic acid <=> Glycolate. Chloroacetic acid + H2O <=> Glycolate + Hydrochloric acid (R05287, EC 3.8.1.2). Catalysed by 2-haloacid dehalogenase: zj316_2708.
- trans-3-Chloro-2-propene-1-ol <=> trans-3-Chloroallyl aldehyde. trans-3-Chloro-2-propene-1-ol + NAD+ <=> trans-3-Chloroallyl aldehyde + NADH + H+ (R05233, EC 1.1.1.1). Catalysed by alcohol dehydrogenase: zj316_0295; acetaldehyde dehydrogenase / alcohol dehydrogenase: adhE, acdH.
- cis-3-Chloro-2-propene-1-ol <=> cis-3-Chloroallyl aldehyde. cis-3-Chloro-2-propene-1-ol + NAD+ <=> cis-3-Chloroallyl aldehyde + NADH + H+ (R05234, EC 1.1.1.1). Catalysed by alcohol dehydrogenase: zj316_0295; acetaldehyde dehydrogenase / alcohol dehydrogenase: adhE, acdH.
- 1-Hydroxymethylnaphthalene <=> 1-Naphthaldehyde. 1-Hydroxymethylnaphthalene + NAD+ <=> 1-Naphthaldehyde + NADH + H+ (R06917, EC 1.1.1.1). Catalysed by alcohol dehydrogenase: zj316_0295; acetaldehyde dehydrogenase / alcohol dehydrogenase: adhE, acdH.
- (2-Naphthyl)methanol <=> 2-Naphthaldehyde. (2-Naphthyl)methanol + NAD+ <=> 2-Naphthaldehyde + NADH + H+ (R06927, EC 1.1.1.1). Catalysed by alcohol dehydrogenase: zj316_0295; acetaldehyde dehydrogenase / alcohol dehydrogenase: adhE, acdH.
- Gallate <=> 1,2,3-Trihydroxybenzene. Gallate <=> 1,2,3-Trihydroxybenzene + CO2 (R03247, EC 4.1.1.59). Catalysed by gallate decarboxylase subunit C: ubiD (zj316_2800).
- scyllo-Inositol <=> 2,4,6/3,5-Pentahydroxycyclohexanone. scyllo-Inositol + NADP+ <=> 2,4,6/3,5-Pentahydroxycyclohexanone + NADPH + H+ (R09954, EC 1.1.1.-). Catalysed by scyllo-inositol 2-dehydrogenase (NADP+): zj316_2513.

[Modules complete in this genome]
- Pentose phosphate pathway (Pentose phosphate cycle) (M00004)
- Pentose phosphate pathway, oxidative phase, glucose-6P => ribulose-5P (M00006)
- Pentose phosphate pathway, non-oxidative phase, fructose-6P => ribose-5P (M00007)
- Phosphate acetyltransferase-acetate kinase pathway, acetyl-CoA => acetate (M00579)

[Related pathways]
- Glycolysis / Gluconeogenesis; Citrate cycle (TCA cycle); Pentose phosphate pathway; Fructose and mannose metabolism; Ascorbate and aldarate metabolism; Purine metabolism; Glycine, serine and threonine metabolism; Lysine biosynthesis; Lysine degradation; Tyrosine metabolism; Phenylalanine metabolism; Benzoate degradation; Phosphonate and phosphinate metabolism; Inositol phosphate metabolism; Pyruvate metabolism; Xylene degradation; Chloroalkane and chloroalkene degradation; Naphthalene degradation; Aminobenzoate degradation; Glyoxylate and dicarboxylate metabolism; Methane metabolism; Carbon fixation by Calvin cycle; Other carbon fixation pathways; Vitamin B6 metabolism; Nicotinate and nicotinamide metabolism; Nitrogen metabolism; Sulfur metabolism
